A KEGG organism pathway
Organism: Bacillus cereus FT9 (Prokaryotes > Bacteria > Bacilli > Bacillus)
The steps and any description are KEGG's general ones. This genome's genes are matched to them by orthology.

Reactions
(S)-Methylmalonyl-CoA <=> (R)-Methylmalonyl-CoA. (R)-Methylmalonyl-CoA <=> (S)-Methylmalonyl-CoA (R02765, EC 5.1.99.1). Catalysed by methylmalonyl-CoA/ethylmalonyl-CoA epimerase: BcrFT9_01570.
Oxaloacetate + Propanoyl-CoA <=> 2-Methylcitrate. 2-Methylcitrate + CoA <=> Propanoyl-CoA + Oxaloacetate + H2O (R00931, EC 2.3.3.5). Catalysed by 2-methylcitrate synthase: BcrFT9_03642.
(2S,3R)-3-Hydroxybutane-1,2,3-tricarboxylate <=> Succinate. (2S,3R)-3-Hydroxybutane-1,2,3-tricarboxylate <=> Pyruvate + Succinate (R00409, EC 4.1.3.30). Catalysed by methylisocitrate lyase: BcrFT9_01863.
Propanoyl-CoA <=> Propionyladenylate. Propionyladenylate + CoA <=> AMP + Propanoyl-CoA (R00926, EC 6.2.1.1). Catalysed by acetyl-CoA synthetase: BcrFT9_02002, BcrFT9_03682, BcrFT9_03698.
Propionyladenylate <=> Propanoate. ATP + Propanoate <=> Diphosphate + Propionyladenylate (R01354, EC 6.2.1.1). Catalysed by acetyl-CoA synthetase: BcrFT9_02002, BcrFT9_03682, BcrFT9_03698.
Propanoyl phosphate <=> Propanoyl-CoA. Propanoyl-CoA + Orthophosphate <=> Propanoyl phosphate + CoA (R00921, EC 2.3.1.8). Catalysed by phosphate acetyltransferase: BcrFT9_04325.
2-Oxobutanoate <=> Propanoyl-CoA. 2-Oxobutanoate + CoA <=> Propanoyl-CoA + Formate (R06987, EC 2.3.1.54). Catalysed by formate C-acetyltransferase: BcrFT9_00468.
Thiamin diphosphate + 2-Oxobutanoate => 2-(alpha-Hydroxypropyl)thiamine diphosphate. 2-Oxobutanoate + Thiamin diphosphate <=> 2-(alpha-Hydroxypropyl)thiamine diphosphate + CO2 (R10996, EC 1.2.4.4). Catalysed by 2-oxoisovalerate dehydrogenase E1 component subunit alpha: BcrFT9_03262; 2-oxoisovalerate dehydrogenase E1 component subunit beta: BcrFT9_03261.
2-(alpha-Hydroxypropyl)thiamine diphosphate + Enzyme N6-(lipoyl)lysine <=> Enzyme N6-(S-propyldihydrolipoyl)lysine + Thiamin diphosphate (R10997, EC 1.2.4.4). Catalysed by 2-oxoisovalerate dehydrogenase E1 component subunit alpha: BcrFT9_03262; 2-oxoisovalerate dehydrogenase E1 component subunit beta: BcrFT9_03261.
Enzyme N6-(S-propyldihydrolipoyl)lysine => Enzyme N6-(dihydrolipoyl)lysine + Propanoyl-CoA. Propanoyl-CoA + Enzyme N6-(dihydrolipoyl)lysine <=> CoA + Enzyme N6-(S-propyldihydrolipoyl)lysine (R10998, EC 2.3.1.168). Catalysed by 2-oxoisovalerate dehydrogenase E2 component (dihydrolipoyl transacylase): BcrFT9_03259.
Enzyme N6-(dihydrolipoyl)lysine => Enzyme N6-(lipoyl)lysine. Enzyme N6-(dihydrolipoyl)lysine + NAD+ <=> Enzyme N6-(lipoyl)lysine + NADH + H+ (R07618, EC 1.8.1.4). Catalysed by dihydrolipoyl dehydrogenase: BcrFT9_02182, BcrFT9_03083, BcrFT9_03263.
Propenoyl-CoA => Propanoyl-CoA. Propanoyl-CoA + NADP+ <=> Propenoyl-CoA + NADPH + H+ (R00919, EC 1.3.1.-). Catalysed by acrylyl-CoA reductase (NADPH): BcrFT9_00728.
beta-Alanine <=> 3-Oxopropanoate. beta-Alanine + 2-Oxoglutarate <=> 3-Oxopropanoate + L-Glutamate (R00908, EC 2.6.1.19). Catalysed by 4-aminobutyrate aminotransferase / (S)-3-amino-2-methylpropionate transaminase / 5-aminovalerate transaminase: BcrFT9_00327.
Acetyl-CoA => Malonyl-CoA. ATP + Acetyl-CoA + HCO3- <=> ADP + Orthophosphate + Malonyl-CoA (R00742, EC 6.4.1.2). Catalysed by acetyl-CoA carboxylase, biotin carboxylase subunit: BcrFT9_03284; acetyl-CoA carboxylase carboxyl transferase subunit beta: BcrFT9_03646.
Succinate <=> Succinyl-CoA. ATP + Succinate + CoA <=> ADP + Orthophosphate + Succinyl-CoA (R00405, EC 6.2.1.5). Catalysed by succinyl-CoA synthetase alpha subunit: BcrFT9_02960; succinyl-CoA synthetase beta subunit: BcrFT9_02961.
2-Hydroxybutanoic acid <=> 2-Oxobutanoate. 2-Hydroxybutanoic acid + NAD+ <=> 2-Oxobutanoate + NADH + H+ (R01000, EC 1.1.1.27). Catalysed by L-lactate dehydrogenase: BcrFT9_01580, BcrFT9_03991.
Glycerone phosphate => Methylglyoxal. Glycerone phosphate <=> Methylglyoxal + Orthophosphate (R01016, EC 4.2.3.3). Catalysed by methylglyoxal synthase: BcrFT9_01303.
(S)-Lactaldehyde <=> Methylglyoxal. (S)-Lactaldehyde + NADP+ <=> Methylglyoxal + NADPH + H+ (R02260, EC 1.1.1.283). Catalysed by methylglyoxal/glyoxal reductase: BcrFT9_03206, BcrFT9_00206.

The pathway described above: Propanoate metabolism - Bacillus cereus FT9
KEGG pathway bcef00640
Class: Metabolism > Carbohydrate metabolism
